Citrate cycle (TCA cycle) in Listeria monocytogenes SLCC2755
Subsystem of Path2Models BMID000000142783, a genome-scale metabolic model of Listeria monocytogenes SLCC2755. It holds 19 reactions and 20 genes.
The model assigns no subsystems; reactions are grouped by the KEGG pathway of their KEGG reaction, so a group may be only a fragment of its pathway. Arrows are two-way because the pipeline did not curate directions.

1. oxalosuccinate carboxy-lyase (2-oxoglutarate-forming), EC 1.1.1.41, 1.1.1.42, 4.1.1.-
   H(+) + oxalatosuccinate(3-) <-> CO(2) + 2-oxoglutarate  (intracellular)
   Genes: LMOSLCC2755_1574

2. Isocitrate:NAD+ oxidoreductase (decarboxylating), EC 1.1.1.286, 1.1.1.41
   NAD(+) + isocitrate(3-) <-> NADH(2-) + CO(2) + 2-oxoglutarate  (intracellular)
   Genes: LMOSLCC2755_1574

3. 2-oxoglutarate:ferredoxin oxidoreductase (decarboxylating), EC 1.2.7.3
   2 H(+) + CO(2) + 2 reduced ferredoxin + succinyl-CoA(5-) <-> CoA + 2 oxidized ferredoxin + 2-oxoglutarate  (intracellular)
   Genes: LMOSLCC2755_1057 or LMOSLCC2755_1373

4. R00621, EC 1.2.4.2
   2 H(+) + 2-oxoglutarate + Thiamine diphosphate <-> CO(2) + 3-Carboxy-1-hydroxypropyl-ThPP  (intracellular)
   Genes: LMOSLCC2755_1057 or LMOSLCC2755_1373

5. R03316, EC 1.2.4.2
   [Dihydrolipoyllysine-residue succinyltransferase] S-succinyldihydrolipoyllysine + Thiamine diphosphate <-> 3-Carboxy-1-hydroxypropyl-ThPP + Enzyme N6-(lipoyl)lysine  (intracellular)
   Genes: LMOSLCC2755_1057 or LMOSLCC2755_1373

6. R03270, EC 1.2.4.1
   H(+) + [Dihydrolipoyllysine-residue acetyltransferase] S-acetyldihydrolipoyllysine + Thiamine diphosphate <-> 2-Hydroxyethyl-ThPP + Enzyme N6-(lipoyl)lysine  (intracellular)
   Genes: LMOSLCC2755_1054 or LMOSLCC2755_1055 or LMOSLCC2755_1056 or LMOSLCC2755_1057 or LMOSLCC2755_1373

7. pyruvate:thiamin diphosphate acetaldehydetransferase (decarboxylating), EC 1.2.4.1, 2.2.1.6, 4.1.1.1
   H(+) + H(+) + pyruvate + Thiamine diphosphate <-> CO(2) + 2-Hydroxyethyl-ThPP  (intracellular)
   Genes: LMOSLCC2755_1054 or LMOSLCC2755_1055 or LMOSLCC2755_2037 or LMOSLCC2755_2038 or LMOSLCC2755_2059 or LMOSLCC2755_1056 or LMOSLCC2755_1057 or LMOSLCC2755_1373

8. pyruvate:ferredoxin 2-oxidoreductase (CoA-acetylating), EC 1.2.7.-, 1.2.7.1
   H(+) + CO(2) + reduced ferredoxin + acetyl-CoA(4-) <-> CoA + oxidized ferredoxin + pyruvate  (intracellular)
   Genes: LMOSLCC2755_1054 or LMOSLCC2755_1055 or LMOSLCC2755_1056 or LMOSLCC2755_1057 or LMOSLCC2755_1373 or LMOSLCC2755_1410 or LMOSLCC2755_1977 or LMOSLCC2755_0827

9. Pyruvate:carbon-dioxide ligase (ADP-forming), EC 6.4.1.1
   pyruvate + ATP + bicarbonate <-> H(+) + oxaloacetate + ADP + phosphate  (intracellular)
   Genes: LMOSLCC2755_1070

10. acetyl-CoA:oxaloacetate C-acetyltransferase (thioester-hydrolysing), EC 2.3.3.1, 2.3.3.3, 4.1.3.7
   H2O + acetyl-CoA(4-) + oxaloacetate <-> H(+) + CoA + citrate  (intracellular)
   Genes: LMOSLCC2755_1575

11. citrate hydro-lyase (cis-aconitate-forming), EC 4.2.1.3, 4.2.1.4
   H2O + cis-aconitate(3-) <-> citrate  (intracellular)
   Genes: LMOSLCC2755_1651

12. acetyl-CoA:oxaloacetate C-acetyltransferase [(pro-S)-carboxymethyl-forming, ADP-phosphorylating], EC 2.3.3.8, 4.1.3.6
   CoA + citrate + ATP <-> acetyl-CoA(4-) + oxaloacetate + ADP + phosphate  (intracellular)
   Genes: LMOSLCC2755_1575

13. acetyl-CoA:enzyme N6-(dihydrolipoyl)lysine S-acetyltransferase, EC 2.3.1.12
   dihydrolipoylprotein + acetyl-CoA(4-) <-> CoA + [Dihydrolipoyllysine-residue acetyltransferase] S-acetyldihydrolipoyllysine  (intracellular)
   Genes: LMOSLCC2755_1056 or LMOSLCC2755_1054 or LMOSLCC2755_1055 or LMOSLCC2755_1057 or LMOSLCC2755_1373

14. enzyme N6-(dihydrolipoyl)lysine:NAD+ oxidoreductase, EC 1.8.1.4
   H(+) + NADH(2-) + Enzyme N6-(lipoyl)lysine <-> dihydrolipoylprotein + NAD(+)  (intracellular)
   Genes: LMOSLCC2755_1057 or LMOSLCC2755_1373 or LMOSLCC2755_1374 or LMOSLCC2755_1375 or LMOSLCC2755_1376 or LMOSLCC2755_1054 or LMOSLCC2755_1055 or LMOSLCC2755_1056

15. succinyl-CoA:enzyme N6-(dihydrolipoyl)lysine S-succinyltransferase, EC 2.3.1.61
   dihydrolipoylprotein + succinyl-CoA(5-) <-> CoA + [Dihydrolipoyllysine-residue succinyltransferase] S-succinyldihydrolipoyllysine  (intracellular)
   Genes: LMOSLCC2755_1057 or LMOSLCC2755_1373

16. Isocitrate:NADP+ oxidoreductase, EC 1.1.1.42
   H(+) + oxalatosuccinate(3-) + NADPH <-> NADP(+) + isocitrate(3-)  (intracellular)
   Genes: LMOSLCC2755_1574

17. isocitrate hydro-lyase (cis-aconitate-forming), EC 4.2.1.3
   H2O + cis-aconitate(3-) <-> isocitrate(3-)  (intracellular)
   Genes: LMOSLCC2755_1651

18. Succinate:ubiquinone oxidoreductase, EC 1.3.5.1
   succinate(2-) + Ubiquinone <-> Ubiquinol + fumarate(2-)  (intracellular)
   Genes: LMOSLCC2755_0357

19. (S)-malate hydro-lyase (fumarate-forming), EC 4.2.1.2
   H2O + fumarate(2-) <-> (S)-malate  (intracellular)
   Genes: LMOSLCC2755_2293

Genes: LMOSLCC2755_1054, LMOSLCC2755_1055, LMOSLCC2755_2037, LMOSLCC2755_2038, LMOSLCC2755_2059, LMOSLCC2755_1056, LMOSLCC2755_1057, LMOSLCC2755_1373, LMOSLCC2755_1374, LMOSLCC2755_1375, LMOSLCC2755_1376, LMOSLCC2755_1574, LMOSLCC2755_2293, LMOSLCC2755_1651, LMOSLCC2755_1575, LMOSLCC2755_1070, LMOSLCC2755_1410, LMOSLCC2755_1977, LMOSLCC2755_0827, LMOSLCC2755_0357